Organism: Homo sapiens

## Associated metabolites
PC(20:0/PGE1); PC(20:0/PGE2); PC(20:0/PGF1alpha); PC(20:0/PGF2alpha); PC(20:0/PGJ2); PC(20:0/TXB2); PC(20:1(11Z)/18:1(12Z)-2OH(9,10)); PC(20:1(11Z)/18:1(12Z)-O(9S,10R)); PC(20:1(11Z)/18:1(9Z)-O(12,13)); PC(20:1(11Z)/18:2(10E,12Z)+=O(9)); PC(20:1(11Z)/18:2(9Z,11E)+=O(13)); PC(20:1(11Z)/18:3(10,12,15)-OH(9)); PC(20:1(11Z)/18:3(9,11,15)-OH(13)); PC(20:1(11Z)/20:3(5Z,11Z,14Z)-O(8,9)); PC(20:1(11Z)/20:3(5Z,8Z,11Z)-O(14R,15S)); PC(20:1(11Z)/20:3(5Z,8Z,14Z)-O(11S,12R)); PC(20:1(11Z)/20:3(6,8,11)-OH(5)); PC(20:1(11Z)/20:3(8Z,11Z,14Z)-2OH(5,6)); PC(20:1(11Z)/20:3(8Z,11Z,14Z)-O(5,6)); PC(20:1(11Z)/20:4(5E,8Z,12Z,14Z)-OH(11R)); PC(20:1(11Z)/20:4(5Z,7E,11Z,14Z)-OH(9)); PC(20:1(11Z)/20:4(5Z,8Z,10E,14Z)-OH(12S)); PC(20:1(11Z)/20:4(5Z,8Z,11Z,13E)+=O(15)); PC(20:1(11Z)/20:4(5Z,8Z,11Z,13E)-OH(15S)); PC(20:1(11Z)/20:4(5Z,8Z,11Z,14Z)-OH(16R)); PC(20:1(11Z)/20:4(5Z,8Z,11Z,14Z)-OH(17)); PC(20:1(11Z)/20:4(5Z,8Z,11Z,14Z)-OH(18R)); PC(20:1(11Z)/20:4(5Z,8Z,11Z,14Z)-OH(19S)); PC(20:1(11Z)/20:4(5Z,8Z,11Z,14Z)-OH(20)); PC(20:1(11Z)/20:4(6E,8Z,11Z,13E)-2OH(5S,15S)); PC(20:1(11Z)/20:4(6E,8Z,11Z,14Z)+=O(5)); PC(20:1(11Z)/20:4(6E,8Z,11Z,14Z)-OH(5S)); PC(20:1(11Z)/20:4(6Z,8E,10E,14Z)-2OH(5S,12R)); PC(20:1(11Z)/20:4(7E,9E,11Z,13E)-3OH(5S,6R,15S)); PC(20:1(11Z)/20:4(8Z,11Z,14Z,17Z)-2OH(5S,6R)); PC(20:1(11Z)/20:5(5Z,8Z,10E,14Z,17Z)-OH(12)); PC(20:1(11Z)/20:5(5Z,8Z,11Z,14Z,16E)-OH(18)); PC(20:1(11Z)/20:5(5Z,8Z,11Z,14Z,16E)-OH(18R)); PC(20:1(11Z)/20:5(6E,8Z,11Z,14Z,17Z)-OH(5)); PC(20:1(11Z)/20:5(7Z,9Z,11E,13E,17Z)-3OH(5,6,15)); PC(20:1(11Z)/22:5(4Z,7Z,10Z,13Z,19Z)-O(16,17)); PC(20:1(11Z)/22:6(4Z,7Z,10Z,12E,16Z,19Z)-OH(14)); PC(20:1(11Z)/22:6(4Z,7Z,10Z,13E,15E,19Z)-OH(17)); PC(20:1(11Z)/22:6(4Z,7Z,11E,13Z,15E,19Z)-2OH(10S,17)); PC(20:1(11Z)/22:6(4Z,8Z,10Z,13Z,16Z,19Z)-OH(7)); PC(20:1(11Z)/22:6(5Z,7Z,10Z,13Z,16Z,19Z)-OH(4)); PC(20:1(11Z)/22:6(5Z,8E,10Z,13Z,15E,19Z)-2OH(7S, 17S)); PC(20:1(11Z)/5-iso PGF2VI); PC(20:1(11Z)/6 keto-PGF1alpha); PC(20:1(11Z)/LTE4); PC(20:1(11Z)/PGD1); PC(20:1(11Z)/PGD2); PC(20:1(11Z)/PGE1); PC(20:1(11Z)/PGE2); PC(20:1(11Z)/PGF1alpha); PC(20:1(11Z)/PGF2alpha); PC(20:1(11Z)/PGJ2); PC(20:1(11Z)/TXB2); PC(20:2(11Z,14Z)/18:1(12Z)-2OH(9,10)); PC(20:2(11Z,14Z)/18:1(12Z)-O(9S,10R)); PC(20:2(11Z,14Z)/18:1(9Z)-O(12,13)); PC(20:2(11Z,14Z)/18:2(10E,12Z)+=O(9)); PC(20:2(11Z,14Z)/18:2(9Z,11E)+=O(13)); PC(20:2(11Z,14Z)/18:3(10,12,15)-OH(9)); PC(20:2(11Z,14Z)/18:3(9,11,15)-OH(13)); PC(20:2(11Z,14Z)/20:3(5Z,11Z,14Z)-O(8,9)); PC(20:2(11Z,14Z)/20:3(5Z,8Z,11Z)-O(14R,15S)); PC(20:2(11Z,14Z)/20:3(5Z,8Z,14Z)-O(11S,12R)); PC(20:2(11Z,14Z)/20:3(6,8,11)-OH(5)); PC(20:2(11Z,14Z)/20:3(8Z,11Z,14Z)-2OH(5,6)); PC(20:2(11Z,14Z)/20:3(8Z,11Z,14Z)-O(5,6)); PC(20:2(11Z,14Z)/20:4(5E,8Z,12Z,14Z)-OH(11R)); PC(20:2(11Z,14Z)/20:4(5Z,7E,11Z,14Z)-OH(9)); PC(20:2(11Z,14Z)/20:4(5Z,8Z,10E,14Z)-OH(12S)); PC(20:2(11Z,14Z)/20:4(5Z,8Z,11Z,13E)+=O(15)); PC(20:2(11Z,14Z)/20:4(5Z,8Z,11Z,13E)-OH(15S)); PC(20:2(11Z,14Z)/20:4(5Z,8Z,11Z,14Z)-OH(16R)); PC(20:2(11Z,14Z)/20:4(5Z,8Z,11Z,14Z)-OH(17)); PC(20:2(11Z,14Z)/20:4(5Z,8Z,11Z,14Z)-OH(18R)); PC(20:2(11Z,14Z)/20:4(5Z,8Z,11Z,14Z)-OH(19S)); PC(20:2(11Z,14Z)/20:4(5Z,8Z,11Z,14Z)-OH(20)); PC(20:2(11Z,14Z)/20:4(6E,8Z,11Z,13E)-2OH(5S,15S)); PC(20:2(11Z,14Z)/20:4(6E,8Z,11Z,14Z)+=O(5)); PC(20:2(11Z,14Z)/20:4(6E,8Z,11Z,14Z)-OH(5S)); PC(20:2(11Z,14Z)/20:4(6Z,8E,10E,14Z)-2OH(5S,12R)); PC(20:2(11Z,14Z)/20:4(7E,9E,11Z,13E)-3OH(5S,6R,15S)); PC(20:2(11Z,14Z)/20:4(8Z,11Z,14Z,17Z)-2OH(5S,6R)); PC(20:2(11Z,14Z)/20:5(5Z,8Z,10E,14Z,17Z)-OH(12)); PC(20:2(11Z,14Z)/20:5(5Z,8Z,11Z,14Z,16E)-OH(18)); PC(20:2(11Z,14Z)/20:5(5Z,8Z,11Z,14Z,16E)-OH(18R)); PC(20:2(11Z,14Z)/20:5(6E,8Z,11Z,14Z,17Z)-OH(5)); PC(20:2(11Z,14Z)/20:5(7Z,9Z,11E,13E,17Z)-3OH(5,6,15)); PC(20:2(11Z,14Z)/22:5(4Z,7Z,10Z,13Z,19Z)-O(16,17)); PC(20:2(11Z,14Z)/22:6(4Z,7Z,10Z,12E,16Z,19Z)-OH(14)); PC(20:2(11Z,14Z)/22:6(4Z,7Z,10Z,13E,15E,19Z)-OH(17)); PC(20:2(11Z,14Z)/22:6(4Z,7Z,11E,13Z,15E,19Z)-2OH(10S,17)); PC(20:2(11Z,14Z)/22:6(4Z,8Z,10Z,13Z,16Z,19Z)-OH(7)); PC(20:2(11Z,14Z)/22:6(5Z,7Z,10Z,13Z,16Z,19Z)-OH(4)); PC(20:2(11Z,14Z)/22:6(5Z,8E,10Z,13Z,15E,19Z)-2OH(7S, 17S)); PC(20:2(11Z,14Z)/5-iso PGF2VI); PC(20:2(11Z,14Z)/6 keto-PGF1alpha); PC(20:2(11Z,14Z)/LTE4); PC(20:2(11Z,14Z)/PGD1); PC(20:2(11Z,14Z)/PGD2); PC(20:2(11Z,14Z)/PGE1); PC(20:2(11Z,14Z)/PGE2); PC(20:2(11Z,14Z)/PGF1alpha); PC(20:2(11Z,14Z)/PGF2alpha); PC(20:2(11Z,14Z)/PGJ2); PC(20:2(11Z,14Z)/TXB2); PC(20:3(5Z,11Z,14Z)-O(8,9)/14:0); PC(20:3(5Z,11Z,14Z)-O(8,9)/14:1(9Z)); PC(20:3(5Z,11Z,14Z)-O(8,9)/15:0); PC(20:3(5Z,11Z,14Z)-O(8,9)/16:0); PC(20:3(5Z,11Z,14Z)-O(8,9)/16:1(9Z)); PC(20:3(5Z,11Z,14Z)-O(8,9)/17:0); PC(20:3(5Z,11Z,14Z)-O(8,9)/18:0); PC(20:3(5Z,11Z,14Z)-O(8,9)/18:1(11Z)); PC(20:3(5Z,11Z,14Z)-O(8,9)/18:1(9Z)); PC(20:3(5Z,11Z,14Z)-O(8,9)/18:2(9Z,12Z)); PC(20:3(5Z,11Z,14Z)-O(8,9)/18:3(6Z,9Z,12Z)); PC(20:3(5Z,11Z,14Z)-O(8,9)/18:3(9Z,12Z,15Z)); PC(20:3(5Z,11Z,14Z)-O(8,9)/18:4(6Z,9Z,12Z,15Z)); PC(20:3(5Z,11Z,14Z)-O(8,9)/20:0); PC(20:3(5Z,11Z,14Z)-O(8,9)/20:1(11Z)); PC(20:3(5Z,11Z,14Z)-O(8,9)/20:2(11Z,14Z)); PC(20:3(5Z,11Z,14Z)-O(8,9)/20:3(8Z,11Z,14Z)); PC(20:3(5Z,11Z,14Z)-O(8,9)/20:4(5Z,8Z,11Z,14Z)); PC(20:3(5Z,11Z,14Z)-O(8,9)/20:4(8Z,11Z,14Z,17Z)); PC(20:3(5Z,11Z,14Z)-O(8,9)/20:5(5Z,8Z,11Z,14Z,17Z)); PC(20:3(5Z,11Z,14Z)-O(8,9)/22:0); PC(20:3(5Z,11Z,14Z)-O(8,9)/22:1(13Z)); PC(20:3(5Z,11Z,14Z)-O(8,9)/22:2(13Z,16Z)); PC(20:3(5Z,11Z,14Z)-O(8,9)/22:3(10Z,13Z,16Z)); PC(20:3(5Z,11Z,14Z)-O(8,9)/22:4(7Z,10Z,13Z,16Z)); PC(20:3(5Z,11Z,14Z)-O(8,9)/22:5(4Z,7Z,10Z,13Z,16Z)); PC(20:3(5Z,11Z,14Z)-O(8,9)/22:5(7Z,10Z,13Z,16Z,19Z)); PC(20:3(5Z,11Z,14Z)-O(8,9)/22:6(4Z,7Z,10Z,13Z,16Z,19Z)); PC(20:3(5Z,11Z,14Z)-O(8,9)/24:0); PC(20:3(5Z,11Z,14Z)-O(8,9)/24:1(15Z)); PC(20:3(5Z,11Z,14Z)-O(8,9)/2:0); PC(20:3(5Z,11Z,14Z)-O(8,9)/DiMe(11,3)); PC(20:3(5Z,11Z,14Z)-O(8,9)/DiMe(11,5)); PC(20:3(5Z,11Z,14Z)-O(8,9)/DiMe(13,5)); PC(20:3(5Z,11Z,14Z)-O(8,9)/DiMe(9,3)); PC(20:3(5Z,11Z,14Z)-O(8,9)/DiMe(9,5)); PC(20:3(5Z,11Z,14Z)-O(8,9)/P-16:0); PC(20:3(5Z,11Z,14Z)-O(8,9)/P-18:0); PC(20:3(5Z,11Z,14Z)-O(8,9)/P-18:1(11Z)); PC(20:3(5Z,11Z,14Z)-O(8,9)/P-18:1(9Z)); PC(20:3(5Z,8Z,11Z)-O(14R,15S)/14:0); PC(20:3(5Z,8Z,11Z)-O(14R,15S)/14:1(9Z)); PC(20:3(5Z,8Z,11Z)-O(14R,15S)/15:0); PC(20:3(5Z,8Z,11Z)-O(14R,15S)/16:0); PC(20:3(5Z,8Z,11Z)-O(14R,15S)/16:1(9Z)); PC(20:3(5Z,8Z,11Z)-O(14R,15S)/17:0); PC(20:3(5Z,8Z,11Z)-O(14R,15S)/18:0); PC(20:3(5Z,8Z,11Z)-O(14R,15S)/18:1(11Z)); PC(20:3(5Z,8Z,11Z)-O(14R,15S)/18:1(9Z)); PC(20:3(5Z,8Z,11Z)-O(14R,15S)/18:2(9Z,12Z)); PC(20:3(5Z,8Z,11Z)-O(14R,15S)/18:3(6Z,9Z,12Z)); PC(20:3(5Z,8Z,11Z)-O(14R,15S)/18:3(9Z,12Z,15Z)); PC(20:3(5Z,8Z,11Z)-O(14R,15S)/18:4(6Z,9Z,12Z,15Z)); PC(20:3(5Z,8Z,11Z)-O(14R,15S)/20:0); PC(20:3(5Z,8Z,11Z)-O(14R,15S)/20:1(11Z)); PC(20:3(5Z,8Z,11Z)-O(14R,15S)/20:2(11Z,14Z)); PC(20:3(5Z,8Z,11Z)-O(14R,15S)/20:3(5Z,8Z,11Z)); PC(20:3(5Z,8Z,11Z)-O(14R,15S)/20:3(8Z,11Z,14Z)); PC(20:3(5Z,8Z,11Z)-O(14R,15S)/20:4(5Z,8Z,11Z,14Z)); PC(20:3(5Z,8Z,11Z)-O(14R,15S)/20:4(8Z,11Z,14Z,17Z)); PC(20:3(5Z,8Z,11Z)-O(14R,15S)/20:5(5Z,8Z,11Z,14Z,17Z)); PC(20:3(5Z,8Z,11Z)-O(14R,15S)/22:0); PC(20:3(5Z,8Z,11Z)-O(14R,15S)/22:1(13Z)); PC(20:3(5Z,8Z,11Z)-O(14R,15S)/22:2(13Z,16Z)); PC(20:3(5Z,8Z,11Z)-O(14R,15S)/22:3(10Z,13Z,16Z)); PC(20:3(5Z,8Z,11Z)-O(14R,15S)/22:4(7Z,10Z,13Z,16Z)); PC(20:3(5Z,8Z,11Z)-O(14R,15S)/22:5(4Z,7Z,10Z,13Z,16Z)); PC(20:3(5Z,8Z,11Z)-O(14R,15S)/22:5(7Z,10Z,13Z,16Z,19Z)); PC(20:3(5Z,8Z,11Z)-O(14R,15S)/22:6(4Z,7Z,10Z,13Z,16Z,19Z)); PC(20:3(5Z,8Z,11Z)-O(14R,15S)/24:0); PC(20:3(5Z,8Z,11Z)-O(14R,15S)/24:1(15Z)); PC(20:3(5Z,8Z,11Z)-O(14R,15S)/2:0); PC(20:3(5Z,8Z,11Z)-O(14R,15S)/DiMe(11,3)); PC(20:3(5Z,8Z,11Z)-O(14R,15S)/DiMe(11,5)); PC(20:3(5Z,8Z,11Z)-O(14R,15S)/DiMe(13,5)); PC(20:3(5Z,8Z,11Z)-O(14R,15S)/DiMe(9,3)); PC(20:3(5Z,8Z,11Z)-O(14R,15S)/DiMe(9,5)); PC(20:3(5Z,8Z,11Z)-O(14R,15S)/P-16:0); PC(20:3(5Z,8Z,11Z)-O(14R,15S)/P-18:0); PC(20:3(5Z,8Z,11Z)-O(14R,15S)/P-18:1(11Z)); PC(20:3(5Z,8Z,11Z)-O(14R,15S)/P-18:1(9Z)); PC(20:3(5Z,8Z,11Z)/18:1(12Z)-2OH(9,10)); PC(20:3(5Z,8Z,11Z)/18:1(12Z)-O(9S,10R)); PC(20:3(5Z,8Z,11Z)/18:1(9Z)-O(12,13)); PC(20:3(5Z,8Z,11Z)/18:2(10E,12Z)+=O(9)); PC(20:3(5Z,8Z,11Z)/18:2(9Z,11E)+=O(13)); PC(20:3(5Z,8Z,11Z)/18:3(10,12,15)-OH(9)); PC(20:3(5Z,8Z,11Z)/18:3(9,11,15)-OH(13)); PC(20:3(5Z,8Z,11Z)/20:3(5Z,11Z,14Z)-O(8,9)); PC(20:3(5Z,8Z,11Z)/20:3(5Z,8Z,11Z)-O(14R,15S)); PC(20:3(5Z,8Z,11Z)/20:3(5Z,8Z,14Z)-O(11S,12R)); PC(20:3(5Z,8Z,11Z)/20:3(6,8,11)-OH(5)); PC(20:3(5Z,8Z,11Z)/20:3(8Z,11Z,14Z)-2OH(5,6)); PC(20:3(5Z,8Z,11Z)/20:3(8Z,11Z,14Z)-O(5,6)); PC(20:3(5Z,8Z,11Z)/20:4(5E,8Z,12Z,14Z)-OH(11R)); PC(20:3(5Z,8Z,11Z)/20:4(5Z,7E,11Z,14Z)-OH(9)); PC(20:3(5Z,8Z,11Z)/20:4(5Z,8Z,10E,14Z)-OH(12S)); PC(20:3(5Z,8Z,11Z)/20:4(5Z,8Z,11Z,13E)+=O(15)); PC(20:3(5Z,8Z,11Z)/20:4(5Z,8Z,11Z,13E)-OH(15S)); PC(20:3(5Z,8Z,11Z)/20:4(5Z,8Z,11Z,14Z)-OH(16R)); PC(20:3(5Z,8Z,11Z)/20:4(5Z,8Z,11Z,14Z)-OH(17)); PC(20:3(5Z,8Z,11Z)/20:4(5Z,8Z,11Z,14Z)-OH(18R)); PC(20:3(5Z,8Z,11Z)/20:4(5Z,8Z,11Z,14Z)-OH(19S)); PC(20:3(5Z,8Z,11Z)/20:4(5Z,8Z,11Z,14Z)-OH(20)); PC(20:3(5Z,8Z,11Z)/20:4(6E,8Z,11Z,13E)-2OH(5S,15S)); PC(20:3(5Z,8Z,11Z)/20:4(6E,8Z,11Z,14Z)+=O(5)); PC(20:3(5Z,8Z,11Z)/20:4(6E,8Z,11Z,14Z)-OH(5S)); PC(20:3(5Z,8Z,11Z)/20:4(6Z,8E,10E,14Z)-2OH(5S,12R)); PC(20:3(5Z,8Z,11Z)/20:4(7E,9E,11Z,13E)-3OH(5S,6R,15S)); PC(20:3(5Z,8Z,11Z)/20:4(8Z,11Z,14Z,17Z)-2OH(5S,6R)); PC(20:3(5Z,8Z,11Z)/20:5(5Z,8Z,10E,14Z,17Z)-OH(12)); PC(20:3(5Z,8Z,11Z)/20:5(5Z,8Z,11Z,14Z,16E)-OH(18)); PC(20:3(5Z,8Z,11Z)/20:5(5Z,8Z,11Z,14Z,16E)-OH(18R)); PC(20:3(5Z,8Z,11Z)/20:5(6E,8Z,11Z,14Z,17Z)-OH(5)); PC(20:3(5Z,8Z,11Z)/20:5(7Z,9Z,11E,13E,17Z)-3OH(5,6,15)); PC(20:3(5Z,8Z,11Z)/22:5(4Z,7Z,10Z,13Z,19Z)-O(16,17)); PC(20:3(5Z,8Z,11Z)/22:6(4Z,7Z,10Z,12E,16Z,19Z)-OH(14)); PC(20:3(5Z,8Z,11Z)/22:6(4Z,7Z,10Z,13E,15E,19Z)-OH(17)); PC(20:3(5Z,8Z,11Z)/22:6(4Z,7Z,11E,13Z,15E,19Z)-2OH(10S,17)); PC(20:3(5Z,8Z,11Z)/22:6(4Z,8Z,10Z,13Z,16Z,19Z)-OH(7)); PC(20:3(5Z,8Z,11Z)/22:6(5Z,7Z,10Z,13Z,16Z,19Z)-OH(4)); PC(20:3(5Z,8Z,11Z)/22:6(5Z,8E,10Z,13Z,15E,19Z)-2OH(7S, 17S)); PC(20:3(5Z,8Z,11Z)/5-iso PGF2VI); PC(20:3(5Z,8Z,11Z)/6 keto-PGF1alpha); PC(20:3(5Z,8Z,11Z)/LTE4); PC(20:3(5Z,8Z,11Z)/PGD1); PC(20:3(5Z,8Z,11Z)/PGD2); PC(20:3(5Z,8Z,11Z)/PGE1); PC(20:3(5Z,8Z,11Z)/PGE2); PC(20:3(5Z,8Z,11Z)/PGF1alpha); PC(20:3(5Z,8Z,11Z)/PGF2alpha); PC(20:3(5Z,8Z,11Z)/PGJ2); PC(20:3(5Z,8Z,11Z)/TXB2); PC(20:3(5Z,8Z,14Z)-O(11S,12R)/14:0); PC(20:3(5Z,8Z,14Z)-O(11S,12R)/14:1(9Z)); PC(20:3(5Z,8Z,14Z)-O(11S,12R)/15:0); PC(20:3(5Z,8Z,14Z)-O(11S,12R)/16:0); PC(20:3(5Z,8Z,14Z)-O(11S,12R)/16:1(9Z)); PC(20:3(5Z,8Z,14Z)-O(11S,12R)/17:0); PC(20:3(5Z,8Z,14Z)-O(11S,12R)/18:0); PC(20:3(5Z,8Z,14Z)-O(11S,12R)/18:1(11Z)); PC(20:3(5Z,8Z,14Z)-O(11S,12R)/18:1(9Z)); PC(20:3(5Z,8Z,14Z)-O(11S,12R)/18:2(9Z,12Z)); PC(20:3(5Z,8Z,14Z)-O(11S,12R)/18:3(6Z,9Z,12Z)); PC(20:3(5Z,8Z,14Z)-O(11S,12R)/18:3(9Z,12Z,15Z)); PC(20:3(5Z,8Z,14Z)-O(11S,12R)/18:4(6Z,9Z,12Z,15Z)); PC(20:3(5Z,8Z,14Z)-O(11S,12R)/20:0); PC(20:3(5Z,8Z,14Z)-O(11S,12R)/20:1(11Z)); PC(20:3(5Z,8Z,14Z)-O(11S,12R)/20:2(11Z,14Z)); PC(20:3(5Z,8Z,14Z)-O(11S,12R)/20:3(5Z,8Z,11Z)); PC(20:3(5Z,8Z,14Z)-O(11S,12R)/20:3(8Z,11Z,14Z)); PC(20:3(5Z,8Z,14Z)-O(11S,12R)/20:4(5Z,8Z,11Z,14Z)); PC(20:3(5Z,8Z,14Z)-O(11S,12R)/20:4(8Z,11Z,14Z,17Z)); PC(20:3(5Z,8Z,14Z)-O(11S,12R)/20:5(5Z,8Z,11Z,14Z,17Z)); PC(20:3(5Z,8Z,14Z)-O(11S,12R)/22:0); PC(20:3(5Z,8Z,14Z)-O(11S,12R)/22:1(13Z)); PC(20:3(5Z,8Z,14Z)-O(11S,12R)/22:2(13Z,16Z)); PC(20:3(5Z,8Z,14Z)-O(11S,12R)/22:3(10Z,13Z,16Z)); PC(20:3(5Z,8Z,14Z)-O(11S,12R)/22:4(7Z,10Z,13Z,16Z)); PC(20:3(5Z,8Z,14Z)-O(11S,12R)/22:5(4Z,7Z,10Z,13Z,16Z)); PC(20:3(5Z,8Z,14Z)-O(11S,12R)/22:5(7Z,10Z,13Z,16Z,19Z)); PC(20:3(5Z,8Z,14Z)-O(11S,12R)/22:6(4Z,7Z,10Z,13Z,16Z,19Z)); PC(20:3(5Z,8Z,14Z)-O(11S,12R)/24:0); PC(20:3(5Z,8Z,14Z)-O(11S,12R)/24:1(15Z)); PC(20:3(5Z,8Z,14Z)-O(11S,12R)/2:0); PC(20:3(5Z,8Z,14Z)-O(11S,12R)/DiMe(11,3)); PC(20:3(5Z,8Z,14Z)-O(11S,12R)/DiMe(11,5)); PC(20:3(5Z,8Z,14Z)-O(11S,12R)/DiMe(13,5)); PC(20:3(5Z,8Z,14Z)-O(11S,12R)/DiMe(9,3)); PC(20:3(5Z,8Z,14Z)-O(11S,12R)/DiMe(9,5)); PC(20:3(5Z,8Z,14Z)-O(11S,12R)/P-16:0); PC(20:3(5Z,8Z,14Z)-O(11S,12R)/P-18:0); PC(20:3(5Z,8Z,14Z)-O(11S,12R)/P-18:1(11Z)); PC(20:3(5Z,8Z,14Z)-O(11S,12R)/P-18:1(9Z)); PC(20:3(6,8,11)-OH(5)/14:0); PC(20:3(6,8,11)-OH(5)/14:1(9Z)); PC(20:3(6,8,11)-OH(5)/15:0); PC(20:3(6,8,11)-OH(5)/16:0); PC(20:3(6,8,11)-OH(5)/16:1(9Z)); PC(20:3(6,8,11)-OH(5)/17:0); PC(20:3(6,8,11)-OH(5)/18:0); PC(20:3(6,8,11)-OH(5)/18:1(11Z)); PC(20:3(6,8,11)-OH(5)/18:1(9Z)); PC(20:3(6,8,11)-OH(5)/18:2(9Z,12Z)); PC(20:3(6,8,11)-OH(5)/18:3(6Z,9Z,12Z)); PC(20:3(6,8,11)-OH(5)/18:3(9Z,12Z,15Z)); PC(20:3(6,8,11)-OH(5)/18:4(6Z,9Z,12Z,15Z)); PC(20:3(6,8,11)-OH(5)/20:0); PC(20:3(6,8,11)-OH(5)/20:1(11Z)); PC(20:3(6,8,11)-OH(5)/20:2(11Z,14Z)); PC(20:3(6,8,11)-OH(5)/20:3(5Z,8Z,11Z)); PC(20:3(6,8,11)-OH(5)/20:3(8Z,11Z,14Z)); PC(20:3(6,8,11)-OH(5)/20:4(5Z,8Z,11Z,14Z)); PC(20:3(6,8,11)-OH(5)/20:4(8Z,11Z,14Z,17Z)); PC(20:3(6,8,11)-OH(5)/20:5(5Z,8Z,11Z,14Z,17Z)); PC(20:3(6,8,11)-OH(5)/22:0); PC(20:3(6,8,11)-OH(5)/22:1(13Z)); PC(20:3(6,8,11)-OH(5)/22:2(13Z,16Z)); PC(20:3(6,8,11)-OH(5)/22:3(10Z,13Z,16Z)); PC(20:3(6,8,11)-OH(5)/22:4(7Z,10Z,13Z,16Z)); PC(20:3(6,8,11)-OH(5)/22:5(4Z,7Z,10Z,13Z,16Z)); PC(20:3(6,8,11)-OH(5)/22:5(7Z,10Z,13Z,16Z,19Z)); PC(20:3(6,8,11)-OH(5)/22:6(4Z,7Z,10Z,13Z,16Z,19Z)); PC(20:3(6,8,11)-OH(5)/24:0); PC(20:3(6,8,11)-OH(5)/24:1(15Z)); PC(20:3(6,8,11)-OH(5)/2:0); PC(20:3(6,8,11)-OH(5)/DiMe(11,3)); PC(20:3(6,8,11)-OH(5)/DiMe(11,5)); PC(20:3(6,8,11)-OH(5)/DiMe(13,5)); PC(20:3(6,8,11)-OH(5)/DiMe(9,3)); PC(20:3(6,8,11)-OH(5)/DiMe(9,5)); PC(20:3(6,8,11)-OH(5)/P-16:0); PC(20:3(6,8,11)-OH(5)/P-18:0); PC(20:3(6,8,11)-OH(5)/P-18:1(11Z)); PC(20:3(6,8,11)-OH(5)/P-18:1(9Z)); PC(20:3(8Z,11Z,14Z)-2OH(5,6)/14:0); PC(20:3(8Z,11Z,14Z)-2OH(5,6)/14:1(9Z)); PC(20:3(8Z,11Z,14Z)-2OH(5,6)/15:0); PC(20:3(8Z,11Z,14Z)-2OH(5,6)/16:0); PC(20:3(8Z,11Z,14Z)-2OH(5,6)/16:1(9Z)); PC(20:3(8Z,11Z,14Z)-2OH(5,6)/17:0); PC(20:3(8Z,11Z,14Z)-2OH(5,6)/18:0); PC(20:3(8Z,11Z,14Z)-2OH(5,6)/18:1(11Z)); PC(20:3(8Z,11Z,14Z)-2OH(5,6)/18:1(9Z)); PC(20:3(8Z,11Z,14Z)-2OH(5,6)/18:2(9Z,12Z)); PC(20:3(8Z,11Z,14Z)-2OH(5,6)/18:3(6Z,9Z,12Z)); PC(20:3(8Z,11Z,14Z)-2OH(5,6)/18:3(9Z,12Z,15Z)); PC(20:3(8Z,11Z,14Z)-2OH(5,6)/18:4(6Z,9Z,12Z,15Z)); PC(20:3(8Z,11Z,14Z)-2OH(5,6)/20:0); PC(20:3(8Z,11Z,14Z)-2OH(5,6)/20:1(11Z)); PC(20:3(8Z,11Z,14Z)-2OH(5,6)/20:2(11Z,14Z)); PC(20:3(8Z,11Z,14Z)-2OH(5,6)/20:3(5Z,8Z,11Z)); PC(20:3(8Z,11Z,14Z)-2OH(5,6)/20:3(8Z,11Z,14Z)); PC(20:3(8Z,11Z,14Z)-2OH(5,6)/20:4(5Z,8Z,11Z,14Z)); PC(20:3(8Z,11Z,14Z)-2OH(5,6)/20:4(8Z,11Z,14Z,17Z)); PC(20:3(8Z,11Z,14Z)-2OH(5,6)/20:5(5Z,8Z,11Z,14Z,17Z)); PC(20:3(8Z,11Z,14Z)-2OH(5,6)/22:0); PC(20:3(8Z,11Z,14Z)-2OH(5,6)/22:1(13Z)); PC(20:3(8Z,11Z,14Z)-2OH(5,6)/22:2(13Z,16Z)); PC(20:3(8Z,11Z,14Z)-2OH(5,6)/22:3(10Z,13Z,16Z)); PC(20:3(8Z,11Z,14Z)-2OH(5,6)/22:4(7Z,10Z,13Z,16Z)); PC(20:3(8Z,11Z,14Z)-2OH(5,6)/22:5(4Z,7Z,10Z,13Z,16Z)); PC(20:3(8Z,11Z,14Z)-2OH(5,6)/22:5(7Z,10Z,13Z,16Z,19Z)); PC(20:3(8Z,11Z,14Z)-2OH(5,6)/22:6(4Z,7Z,10Z,13Z,16Z,19Z)); PC(20:3(8Z,11Z,14Z)-2OH(5,6)/24:0); PC(20:3(8Z,11Z,14Z)-2OH(5,6)/24:1(15Z)); PC(20:3(8Z,11Z,14Z)-2OH(5,6)/2:0); PC(20:3(8Z,11Z,14Z)-2OH(5,6)/DiMe(11,3)); PC(20:3(8Z,11Z,14Z)-2OH(5,6)/DiMe(11,5)); PC(20:3(8Z,11Z,14Z)-2OH(5,6)/DiMe(13,5)); PC(20:3(8Z,11Z,14Z)-2OH(5,6)/DiMe(9,3)); PC(20:3(8Z,11Z,14Z)-2OH(5,6)/DiMe(9,5)); PC(20:3(8Z,11Z,14Z)-2OH(5,6)/P-16:0); PC(20:3(8Z,11Z,14Z)-2OH(5,6)/P-18:0); PC(20:3(8Z,11Z,14Z)-2OH(5,6)/P-18:1(11Z)); PC(20:3(8Z,11Z,14Z)-2OH(5,6)/P-18:1(9Z)); PC(20:3(8Z,11Z,14Z)-O(5,6)/14:0); PC(20:3(8Z,11Z,14Z)-O(5,6)/14:1(9Z)); PC(20:3(8Z,11Z,14Z)-O(5,6)/15:0); PC(20:3(8Z,11Z,14Z)-O(5,6)/16:0); PC(20:3(8Z,11Z,14Z)-O(5,6)/16:1(9Z)); PC(20:3(8Z,11Z,14Z)-O(5,6)/17:0); PC(20:3(8Z,11Z,14Z)-O(5,6)/18:0); PC(20:3(8Z,11Z,14Z)-O(5,6)/18:1(11Z)); PC(20:3(8Z,11Z,14Z)-O(5,6)/18:1(9Z)); PC(20:3(8Z,11Z,14Z)-O(5,6)/18:2(9Z,12Z)); PC(20:3(8Z,11Z,14Z)-O(5,6)/18:3(6Z,9Z,12Z)); PC(20:3(8Z,11Z,14Z)-O(5,6)/18:3(9Z,12Z,15Z)); PC(20:3(8Z,11Z,14Z)-O(5,6)/18:4(6Z,9Z,12Z,15Z)); PC(20:3(8Z,11Z,14Z)-O(5,6)/20:0); PC(20:3(8Z,11Z,14Z)-O(5,6)/20:1(11Z)); PC(20:3(8Z,11Z,14Z)-O(5,6)/20:2(11Z,14Z)); PC(20:3(8Z,11Z,14Z)-O(5,6)/20:3(5Z,8Z,11Z)); PC(20:3(8Z,11Z,14Z)-O(5,6)/20:3(8Z,11Z,14Z)); PC(20:3(8Z,11Z,14Z)-O(5,6)/20:4(5Z,8Z,11Z,14Z)); PC(20:3(8Z,11Z,14Z)-O(5,6)/20:4(8Z,11Z,14Z,17Z)); PC(20:3(8Z,11Z,14Z)-O(5,6)/20:5(5Z,8Z,11Z,14Z,17Z)); PC(20:3(8Z,11Z,14Z)-O(5,6)/22:0); PC(20:3(8Z,11Z,14Z)-O(5,6)/22:1(13Z)); PC(20:3(8Z,11Z,14Z)-O(5,6)/22:2(13Z,16Z)); PC(20:3(8Z,11Z,14Z)-O(5,6)/22:3(10Z,13Z,16Z)); PC(20:3(8Z,11Z,14Z)-O(5,6)/22:4(7Z,10Z,13Z,16Z)); PC(20:3(8Z,11Z,14Z)-O(5,6)/22:5(4Z,7Z,10Z,13Z,16Z)); PC(20:3(8Z,11Z,14Z)-O(5,6)/22:5(7Z,10Z,13Z,16Z,19Z)); PC(20:3(8Z,11Z,14Z)-O(5,6)/22:6(4Z,7Z,10Z,13Z,16Z,19Z)); PC(20:3(8Z,11Z,14Z)-O(5,6)/24:0); PC(20:3(8Z,11Z,14Z)-O(5,6)/24:1(15Z)); PC(20:3(8Z,11Z,14Z)-O(5,6)/2:0); PC(20:3(8Z,11Z,14Z)-O(5,6)/DiMe(11,3)); PC(20:3(8Z,11Z,14Z)-O(5,6)/DiMe(11,5)); PC(20:3(8Z,11Z,14Z)-O(5,6)/DiMe(13,5)); PC(20:3(8Z,11Z,14Z)-O(5,6)/DiMe(9,3)); PC(20:3(8Z,11Z,14Z)-O(5,6)/DiMe(9,5)); PC(20:3(8Z,11Z,14Z)-O(5,6)/P-16:0); PC(20:3(8Z,11Z,14Z)-O(5,6)/P-18:0); PC(20:3(8Z,11Z,14Z)-O(5,6)/P-18:1(11Z)); PC(20:3(8Z,11Z,14Z)-O(5,6)/P-18:1(9Z)); PC(20:3(8Z,11Z,14Z)/18:1(12Z)-2OH(9,10)); PC(20:3(8Z,11Z,14Z)/18:1(12Z)-O(9S,10R)); PC(20:3(8Z,11Z,14Z)/18:1(9Z)-O(12,13)); PC(20:3(8Z,11Z,14Z)/18:2(10E,12Z)+=O(9)); PC(20:3(8Z,11Z,14Z)/18:2(9Z,11E)+=O(13)); PC(20:3(8Z,11Z,14Z)/18:3(10,12,15)-OH(9)); PC(20:3(8Z,11Z,14Z)/18:3(9,11,15)-OH(13)); PC(20:3(8Z,11Z,14Z)/20:3(5Z,11Z,14Z)-O(8,9)); PC(20:3(8Z,11Z,14Z)/20:3(5Z,8Z,11Z)-O(14R,15S)); PC(20:3(8Z,11Z,14Z)/20:3(5Z,8Z,14Z)-O(11S,12R)); PC(20:3(8Z,11Z,14Z)/20:3(6,8,11)-OH(5)); PC(20:3(8Z,11Z,14Z)/20:3(8Z,11Z,14Z)-2OH(5,6)); PC(20:3(8Z,11Z,14Z)/20:3(8Z,11Z,14Z)-O(5,6)); PC(20:3(8Z,11Z,14Z)/20:4(5E,8Z,12Z,14Z)-OH(11R)); PC(20:3(8Z,11Z,14Z)/20:4(5Z,7E,11Z,14Z)-OH(9)); PC(20:3(8Z,11Z,14Z)/20:4(5Z,8Z,10E,14Z)-OH(12S)); PC(20:3(8Z,11Z,14Z)/20:4(5Z,8Z,11Z,13E)+=O(15)); PC(20:3(8Z,11Z,14Z)/20:4(5Z,8Z,11Z,13E)-OH(15S)); PC(20:3(8Z,11Z,14Z)/20:4(5Z,8Z,11Z,14Z)-OH(16R)); PC(20:3(8Z,11Z,14Z)/20:4(5Z,8Z,11Z,14Z)-OH(17)); PC(20:3(8Z,11Z,14Z)/20:4(5Z,8Z,11Z,14Z)-OH(18R)); PC(20:3(8Z,11Z,14Z)/20:4(5Z,8Z,11Z,14Z)-OH(19S)); PC(20:3(8Z,11Z,14Z)/20:4(5Z,8Z,11Z,14Z)-OH(20)); PC(20:3(8Z,11Z,14Z)/20:4(6E,8Z,11Z,13E)-2OH(5S,15S)); PC(20:3(8Z,11Z,14Z)/20:4(6E,8Z,11Z,14Z)+=O(5)); PC(20:3(8Z,11Z,14Z)/20:4(6E,8Z,11Z,14Z)-OH(5S)); PC(20:3(8Z,11Z,14Z)/20:4(6Z,8E,10E,14Z)-2OH(5S,12R)); PC(20:3(8Z,11Z,14Z)/20:4(7E,9E,11Z,13E)-3OH(5S,6R,15S)); PC(20:3(8Z,11Z,14Z)/20:4(8Z,11Z,14Z,17Z)-2OH(5S,6R)); PC(20:3(8Z,11Z,14Z)/20:5(5Z,8Z,10E,14Z,17Z)-OH(12)); PC(20:3(8Z,11Z,14Z)/20:5(5Z,8Z,11Z,14Z,16E)-OH(18)); PC(20:3(8Z,11Z,14Z)/20:5(5Z,8Z,11Z,14Z,16E)-OH(18R)); PC(20:3(8Z,11Z,14Z)/20:5(6E,8Z,11Z,14Z,17Z)-OH(5)); PC(20:3(8Z,11Z,14Z)/20:5(7Z,9Z,11E,13E,17Z)-3OH(5,6,15)); PC(20:3(8Z,11Z,14Z)/22:5(4Z,7Z,10Z,13Z,19Z)-O(16,17)); PC(20:3(8Z,11Z,14Z)/22:6(4Z,7Z,10Z,12E,16Z,19Z)-OH(14)); PC(20:3(8Z,11Z,14Z)/22:6(4Z,7Z,10Z,13E,15E,19Z)-OH(17)); PC(20:3(8Z,11Z,14Z)/22:6(4Z,7Z,11E,13Z,15E,19Z)-2OH(10S,17)); PC(20:3(8Z,11Z,14Z)/22:6(4Z,8Z,10Z,13Z,16Z,19Z)-OH(7)); PC(20:3(8Z,11Z,14Z)/22:6(5Z,7Z,10Z,13Z,16Z,19Z)-OH(4)); PC(20:3(8Z,11Z,14Z)/22:6(5Z,8E,10Z,13Z,15E,19Z)-2OH(7S, 17S)); PC(20:3(8Z,11Z,14Z)/5-iso PGF2VI); PC(20:3(8Z,11Z,14Z)/6 keto-PGF1alpha); PC(20:3(8Z,11Z,14Z)/LTE4); PC(20:3(8Z,11Z,14Z)/PGD1); PC(20:3(8Z,11Z,14Z)/PGD2); PC(20:3(8Z,11Z,14Z)/PGE1); PC(20:3(8Z,11Z,14Z)/PGE2); PC(20:3(8Z,11Z,14Z)/PGF1alpha); PC(20:3(8Z,11Z,14Z)/PGF2alpha); PC(20:3(8Z,11Z,14Z)/PGJ2); PC(20:3(8Z,11Z,14Z)/TXB2); PC(20:4(5E,8Z,12Z,14Z)-OH(11R)/14:0); PC(20:4(5E,8Z,12Z,14Z)-OH(11R)/14:1(9Z)); PC(20:4(5E,8Z,12Z,14Z)-OH(11R)/15:0); PC(20:4(5E,8Z,12Z,14Z)-OH(11R)/16:0); PC(20:4(5E,8Z,12Z,14Z)-OH(11R)/16:1(9Z)); PC(20:4(5E,8Z,12Z,14Z)-OH(11R)/17:0); PC(20:4(5E,8Z,12Z,14Z)-OH(11R)/18:0); PC(20:4(5E,8Z,12Z,14Z)-OH(11R)/18:1(11Z)); PC(20:4(5E,8Z,12Z,14Z)-OH(11R)/18:1(9Z)); PC(20:4(5E,8Z,12Z,14Z)-OH(11R)/18:2(9Z,12Z)); PC(20:4(5E,8Z,12Z,14Z)-OH(11R)/18:3(6Z,9Z,12Z)); PC(20:4(5E,8Z,12Z,14Z)-OH(11R)/18:3(9Z,12Z,15Z)); PC(20:4(5E,8Z,12Z,14Z)-OH(11R)/18:4(6Z,9Z,12Z,15Z)); PC(20:4(5E,8Z,12Z,14Z)-OH(11R)/20:0); PC(20:4(5E,8Z,12Z,14Z)-OH(11R)/20:1(11Z)); PC(20:4(5E,8Z,12Z,14Z)-OH(11R)/20:2(11Z,14Z)); PC(20:4(5E,8Z,12Z,14Z)-OH(11R)/20:3(5Z,8Z,11Z)); PC(20:4(5E,8Z,12Z,14Z)-OH(11R)/20:3(8Z,11Z,14Z)); PC(20:4(5E,8Z,12Z,14Z)-OH(11R)/20:4(5Z,8Z,11Z,14Z)); PC(20:4(5E,8Z,12Z,14Z)-OH(11R)/20:4(8Z,11Z,14Z,17Z)); PC(20:4(5E,8Z,12Z,14Z)-OH(11R)/20:5(5Z,8Z,11Z,14Z,17Z)); PC(20:4(5E,8Z,12Z,14Z)-OH(11R)/22:0); PC(20:4(5E,8Z,12Z,14Z)-OH(11R)/22:1(13Z)); PC(20:4(5E,8Z,12Z,14Z)-OH(11R)/22:2(13Z,16Z)); PC(20:4(5E,8Z,12Z,14Z)-OH(11R)/22:3(10Z,13Z,16Z)); PC(20:4(5E,8Z,12Z,14Z)-OH(11R)/22:4(7Z,10Z,13Z,16Z)); PC(20:4(5E,8Z,12Z,14Z)-OH(11R)/22:5(4Z,7Z,10Z,13Z,16Z)); PC(20:4(5E,8Z,12Z,14Z)-OH(11R)/22:5(7Z,10Z,13Z,16Z,19Z)); PC(20:4(5E,8Z,12Z,14Z)-OH(11R)/22:6(4Z,7Z,10Z,13Z,16Z,19Z)); PC(20:4(5E,8Z,12Z,14Z)-OH(11R)/24:0); PC(20:4(5E,8Z,12Z,14Z)-OH(11R)/24:1(15Z)); PC(20:4(5E,8Z,12Z,14Z)-OH(11R)/2:0); PC(20:4(5E,8Z,12Z,14Z)-OH(11R)/DiMe(11,3)); PC(20:4(5E,8Z,12Z,14Z)-OH(11R)/DiMe(11,5)); PC(20:4(5E,8Z,12Z,14Z)-OH(11R)/DiMe(13,5)); PC(20:4(5E,8Z,12Z,14Z)-OH(11R)/DiMe(9,3)); PC(20:4(5E,8Z,12Z,14Z)-OH(11R)/DiMe(9,5)); PC(20:4(5E,8Z,12Z,14Z)-OH(11R)/P-16:0); PC(20:4(5E,8Z,12Z,14Z)-OH(11R)/P-18:0); PC(20:4(5E,8Z,12Z,14Z)-OH(11R)/P-18:1(11Z)); PC(20:4(5E,8Z,12Z,14Z)-OH(11R)/P-18:1(9Z)); PC(20:4(5Z,7E,11Z,14Z)-OH(9)/14:0); PC(20:4(5Z,7E,11Z,14Z)-OH(9)/14:1(9Z)); PC(20:4(5Z,7E,11Z,14Z)-OH(9)/15:0); PC(20:4(5Z,7E,11Z,14Z)-OH(9)/16:0); PC(20:4(5Z,7E,11Z,14Z)-OH(9)/16:1(9Z)); PC(20:4(5Z,7E,11Z,14Z)-OH(9)/17:0); PC(20:4(5Z,7E,11Z,14Z)-OH(9)/18:0); PC(20:4(5Z,7E,11Z,14Z)-OH(9)/18:1(11Z)); PC(20:4(5Z,7E,11Z,14Z)-OH(9)/18:1(9Z)); PC(20:4(5Z,7E,11Z,14Z)-OH(9)/18:2(9Z,12Z)); PC(20:4(5Z,7E,11Z,14Z)-OH(9)/18:3(6Z,9Z,12Z)); PC(20:4(5Z,7E,11Z,14Z)-OH(9)/18:3(9Z,12Z,15Z)); PC(20:4(5Z,7E,11Z,14Z)-OH(9)/18:4(6Z,9Z,12Z,15Z)); PC(20:4(5Z,7E,11Z,14Z)-OH(9)/20:0); PC(20:4(5Z,7E,11Z,14Z)-OH(9)/20:1(11Z)); PC(20:4(5Z,7E,11Z,14Z)-OH(9)/20:2(11Z,14Z)); PC(20:4(5Z,7E,11Z,14Z)-OH(9)/20:3(5Z,8Z,11Z)); PC(20:4(5Z,7E,11Z,14Z)-OH(9)/20:3(8Z,11Z,14Z)); PC(20:4(5Z,7E,11Z,14Z)-OH(9)/20:4(5Z,8Z,11Z,14Z)); PC(20:4(5Z,7E,11Z,14Z)-OH(9)/20:4(8Z,11Z,14Z,17Z)); PC(20:4(5Z,7E,11Z,14Z)-OH(9)/20:5(5Z,8Z,11Z,14Z,17Z)); PC(20:4(5Z,7E,11Z,14Z)-OH(9)/22:0); PC(20:4(5Z,7E,11Z,14Z)-OH(9)/22:1(13Z)); PC(20:4(5Z,7E,11Z,14Z)-OH(9)/22:2(13Z,16Z)); PC(20:4(5Z,7E,11Z,14Z)-OH(9)/22:3(10Z,13Z,16Z)); PC(20:4(5Z,7E,11Z,14Z)-OH(9)/22:4(7Z,10Z,13Z,16Z)); PC(20:4(5Z,7E,11Z,14Z)-OH(9)/22:5(4Z,7Z,10Z,13Z,16Z)); PC(20:4(5Z,7E,11Z,14Z)-OH(9)/22:5(7Z,10Z,13Z,16Z,19Z)); PC(20:4(5Z,7E,11Z,14Z)-OH(9)/22:6(4Z,7Z,10Z,13Z,16Z,19Z)); PC(20:4(5Z,7E,11Z,14Z)-OH(9)/24:0); PC(20:4(5Z,7E,11Z,14Z)-OH(9)/24:1(15Z)); PC(20:4(5Z,7E,11Z,14Z)-OH(9)/2:0); PC(20:4(5Z,7E,11Z,14Z)-OH(9)/DiMe(11,3)); PC(20:4(5Z,7E,11Z,14Z)-OH(9)/DiMe(11,5)); PC(20:4(5Z,7E,11Z,14Z)-OH(9)/DiMe(13,5)); PC(20:4(5Z,7E,11Z,14Z)-OH(9)/DiMe(9,3)); PC(20:4(5Z,7E,11Z,14Z)-OH(9)/DiMe(9,5)); PC(20:4(5Z,7E,11Z,14Z)-OH(9)/P-16:0); PC(20:4(5Z,7E,11Z,14Z)-OH(9)/P-18:0); PC(20:4(5Z,7E,11Z,14Z)-OH(9)/P-18:1(11Z)); PC(20:4(5Z,7E,11Z,14Z)-OH(9)/P-18:1(9Z)); PC(20:4(5Z,8Z,10E,14Z)-OH(12S)/14:0); PC(20:4(5Z,8Z,10E,14Z)-OH(12S)/14:1(9Z)); PC(20:4(5Z,8Z,10E,14Z)-OH(12S)/15:0); PC(20:4(5Z,8Z,10E,14Z)-OH(12S)/16:0); PC(20:4(5Z,8Z,10E,14Z)-OH(12S)/16:1(9Z)); PC(20:4(5Z,8Z,10E,14Z)-OH(12S)/17:0); PC(20:4(5Z,8Z,10E,14Z)-OH(12S)/18:0); PC(20:4(5Z,8Z,10E,14Z)-OH(12S)/18:1(11Z)); PC(20:4(5Z,8Z,10E,14Z)-OH(12S)/18:1(9Z)); PC(20:4(5Z,8Z,10E,14Z)-OH(12S)/18:2(9Z,12Z)); PC(20:4(5Z,8Z,10E,14Z)-OH(12S)/18:3(6Z,9Z,12Z)); PC(20:4(5Z,8Z,10E,14Z)-OH(12S)/18:3(9Z,12Z,15Z)); PC(20:4(5Z,8Z,10E,14Z)-OH(12S)/18:4(6Z,9Z,12Z,15Z)); PC(20:4(5Z,8Z,10E,14Z)-OH(12S)/20:0); PC(20:4(5Z,8Z,10E,14Z)-OH(12S)/20:1(11Z)); PC(20:4(5Z,8Z,10E,14Z)-OH(12S)/20:2(11Z,14Z)); PC(20:4(5Z,8Z,10E,14Z)-OH(12S)/20:3(5Z,8Z,11Z)); PC(20:4(5Z,8Z,10E,14Z)-OH(12S)/20:3(8Z,11Z,14Z)); PC(20:4(5Z,8Z,10E,14Z)-OH(12S)/20:4(5Z,8Z,11Z,14Z))

Protein: Probable phospholipid-transporting ATPase VA (gene ATP10A, UniProt O60312, HMDBP01169, locus 15q11.2); also called ATPase class V type 10A, Aminophospholipid translocase VA (part 6 of 22)